One subsystem of Path2Models BMID000000142272, a genome-scale metabolic model of Francisella tularensis subsp. holarctica FSC200: 2 reactions and 1 gene.
The model assigns no subsystems; reactions are grouped by the KEGG pathway of their KEGG reaction, so a group may be only a fragment of its pathway. Arrows are two-way because the pipeline did not curate directions.

reaction | equation | compartment | EC | gene rule | PMID
Glycocholate amidohydrolase | glycocholate + H2O ⇌ glycine + cholate | intracellular | 3.5.1.24 | FTS_1150 | -
Taurocholate amidohydrolase | H2O + Taurocholate ⇌ taurine + cholate | intracellular | 3.5.1.24 | FTS_1150 | -

Subsystem: Primary bile acid biosynthesis